AGORA2 Citrobacter nov ERR2221352: Methionine and cysteine metabolism
Organism: Citrobacter nov ERR2221352
21 reactions and 20 genes.

1. homoserine O-succinyltransferase (HSST), EC 2.3.1.46
   L-homoserine + Succinyl-CoA → CoA + O-Succinyl-L-homoserine  (cytosol)
   Genes: ERR2221352.contigs.RAST.CDS.478

2. O-succinylhomoserine lyase reversible (SHSL1r), EC 4.2.99.9
   L-cysteine + O-Succinyl-L-homoserine ⇌ L-cystathionine + H+ + Succinate  (cytosol)
   Genes: ERR2221352.contigs.RAST.CDS.1553

3. cystathionine b-lyase (CYSTL), EC 4.4.1.8
   L-cystathionine + H2O → L-homocysteine + Ammonium + Pyruvate  (cytosol)
   Genes: ERR2221352.contigs.RAST.CDS.2592 or ERR2221352.contigs.RAST.CDS.3562

4. homocysteine S-methyltransferase (HCYSMT), EC 2.1.1.10
   S-Adenosyl-L-methionine + L-homocysteine → S-Adenosyl-L-homocysteine + H+ + L-methionine  (cytosol)
   Genes: ERR2221352.contigs.RAST.CDS.2236

5. Methyltransferase (5MTHCYST), EC 2.1.1.-
   5 Methyltetrahydropteroyltri L glutamate + S-Adenosyl-L-homocysteine + H+ ⇌ S-Adenosyl-L-methionine + Tetrahydropteroyltri L glutamate  (cytosol)
   Genes: ERR2221352.contigs.RAST.CDS.328

6. S-adenosylhomocysteine nucleosidase reversible (AHCYSNS_r), EC 3.2.2.9
   S-Adenosyl-L-homocysteine + H2O ⇌ Adenine + S-Ribosyl-L-homocysteine  (cytosol)
   Genes: ERR2221352.contigs.RAST.CDS.2358 and ERR2221352.contigs.RAST.CDS.2358

7. S-ribosylhomocysteine cleavage enzyme (RHCCE), EC 4.4.1.21
   S-Ribosyl-L-homocysteine → 4,5-dihydroxy-2,3-pentanedione + L-homocysteine  (cytosol)
   Genes: ERR2221352.contigs.RAST.CDS.473

8. Homocysteine Methyltransferase (HCYSMT2), EC 2.1.1.10
   L-homocysteine + S-Methyl-L-methionine → H+ + 2 L-methionine  (cytosol)
   Genes: ERR2221352.contigs.RAST.CDS.2236

9. Methionine Adenosyltransferase (METAT), EC 2.5.1.6
   ATP + H2O + L-methionine → S-Adenosyl-L-methionine + phosphate + Diphosphate  (cytosol)
   Genes: ERR2221352.contigs.RAST.CDS.3609

10. L-methionine-S-oxide reductase, reversible (METSOXR1r), EC 1.8.4.13, 1.8.4.14
   L-Methionine Sulfoxide + Reduced thioredoxin ⇌ H2O + L-methionine + Oxidized thioredoxin  (cytosol)
   Genes: ERR2221352.contigs.RAST.CDS.2713

11. 5-MethyltetrahydrofolateL-homocysteine S-methyltransferase (METSr), EC 2.1.1.13
   5-Methyltetrahydrofolate + L-homocysteine ⇌ H+ + L-methionine + 5,6,7,8-Tetrahydrofolate  (cytosol)
   Genes: ERR2221352.contigs.RAST.CDS.483

12. cysteine synthase (Thiosulfate) (CYSS3r), EC 2.5.1.47
   O-Acetyl-L-serine + Reduced thioredoxin + thiosulfate(2-) ⇌ Acetate + L-cysteine + H+ + Sulfite + Oxidized thioredoxin  (cytosol)
   Genes: ERR2221352.contigs.RAST.CDS.4454

13. Cysteine Desulfhydrase (CYSDS), EC 4.4.1.1
   L-cysteine + H2O → Hydrogen sulfide + Ammonium + Pyruvate  (cytosol)
   Genes: ERR2221352.contigs.RAST.CDS.3562 or ERR2221352.contigs.RAST.CDS.2592

14. cysteine synthase (CYSS), EC 2.5.1.47
   O-Acetyl-L-serine + Hydrogen sulfide → Acetate + L-cysteine + H+  (cytosol)
   Genes: ERR2221352.contigs.RAST.CDS.4454 or ERR2221352.contigs.RAST.CDS.4463

15. O-Acetyl-L-homoserine succinate-lyase (adding cysteine) (METB1), EC 2.5.1.48
   O-Acetyl-L-homoserine + L-cysteine → Acetate + L-cystathionine + H+  (cytosol)
   Genes: ERR2221352.contigs.RAST.CDS.1553

16. 5 methyltetrahydropteroyltriglutamate homocysteine S methyltransferase (MTHPTGHM), EC 2.1.1.14
   5 Methyltetrahydropteroyltri L glutamate + L-homocysteine → L-methionine + Tetrahydropteroyltri L glutamate  (cytosol)
   Genes: ERR2221352.contigs.RAST.CDS.328

17. O-succinylhomoserine lyase (elimination), reversible (SHSL4r), EC 4.2.99.9
   H2O + O-Succinyl-L-homoserine ⇌ 2-Oxobutanoate + H+ + Ammonium + Succinate  (cytosol)
   Genes: ERR2221352.contigs.RAST.CDS.1553

18. RE3009C
   Phosphoadenosine phosphosulfate + Reduced thioredoxin → 2 H+ + adenosine 3,5-bismonophosphate(4-) + Sulfite + Oxidized thioredoxin  (cytosol)
   Genes: ERR2221352.contigs.RAST.CDS.3774 and unknown gene

19. Serine acetyltransferase (EC 2.3.1.30) (SERATi)
   Acetyl-CoA + L-serine → O-Acetyl-L-serine + CoA  (cytosol)
   Genes: ERR2221352.contigs.RAST.CDS.1290

20. 2-keto-4-methylthiobutyrate transamination (UNK3), EC 2.6.1.5, 2.6.1.57
   2-keto-4-methylthiobutyrate + L-glutamate → 2-Oxoglutarate + L-methionine  (cytosol)
   Genes: ERR2221352.contigs.RAST.CDS.1972

21. L-Serine Ammonia-Lyase Ec:4.3.1.17 (r0060)
   L-serine → Ammonium + Pyruvate  (cytosol)
   Genes: (ERR2221352.contigs.RAST.CDS.793 or ERR2221352.contigs.RAST.CDS.3748 or ERR2221352.contigs.RAST.CDS.974 or ERR2221352.contigs.RAST.CDS.4226) and (ERR2221352.contigs.RAST.CDS.793 or ERR2221352.contigs.RAST.CDS.3748 or ERR2221352.contigs.RAST.CDS.974 or ERR2221352.contigs.RAST.CDS.4226)